One subsystem of Path2Models BMID000000142022, a genome-scale metabolic model of Methylacidiphilum infernorum (isolate V4): 6 reactions.
The model assigns no subsystems; reactions are grouped by the KEGG pathway of their KEGG reaction, so a group may be only a fragment of its pathway. Arrows are two-way because the pipeline did not curate directions.

reaction | equation | compartment | EC | gene rule | PMID
4,5:9,10-diseco-3-hydroxy-5,9,17-trioxoandrosta-1(10),2-diene-4-oate hydrolase ( (2Z,4Z)-2-hydroxyhexa-2,4-dienoate-forming) | H2O + 3-Hydroxy-5,9,17-trioxo-4,5:9,10-disecoandrosta-1(10),2-dien-4-oate ⇌ H(+) + 2-Hydroxy-cis-hex-2,4-dienoate + 9,17-dioxo-1,2,3,4,10,19-hexanorandrostan-5-oate | intracellular | 3.7.1.17 | - | -
3,4-Dihydroxy-9,10-secoandrosta-1,3,5(10)-triene-9,17-dione:oxygen 4,5-oxidoreductase (decyclizing) | H(+) + 3-Hydroxy-5,9,17-trioxo-4,5:9,10-disecoandrosta-1(10),2-dien-4-oate ⇌ 3,4-dihydroxy-9,10-secoandrosta-1,3,5(10)-triene-9,17-dione + dioxygen | intracellular | 1.13.11.25 | - | -
3-hydroxy-9,10-secoandrosta-1,3,5(10)-triene-9,17-dione,FMNH2:oxygen oxidoreductase | H(+) + H2O + 3,4-dihydroxy-9,10-secoandrosta-1,3,5(10)-triene-9,17-dione + flavin mononucleotide ⇌ FMNH2 + dioxygen + 3-hydroxy-9,10-secoandrosta-1,3,5(10)-triene-9,17-dione | intracellular | 1.14.14.12 | - | -
R09885 | 3-hydroxy-9,10-secoandrosta-1,3,5(10)-triene-9,17-dione ⇌ 9alpha-hydroxyandrosta-1,4-diene-3,17-dione | intracellular | - | - | -
androsta-1,4-diene-3,17-dione,NADH:oxygen oxidoreductase (9alpha-hydroxylating) | H2O + 9alpha-hydroxyandrosta-1,4-diene-3,17-dione + NAD(+) ⇌ H(+) + NADH(2-) + androsta-1,4-diene-3,17-dione + dioxygen | intracellular | 1.14.13.142 | - | -
androstenedione:acceptor Delta1-oxidoreductase | androstenedione + an oxidized electron acceptor ⇌ AH2 + androsta-1,4-diene-3,17-dione | intracellular | 1.3.99.4 | - | -

Subsystem: Steroid degradation